Model Exported from COBRA Toolbox (emilpaulitz/PCM): MetaCyc:putrescine biosynthesis I
Organism: an organism or community that the file does not name
3 reactions and 3 genes.

- L-Arginine + 1.92361 prot_Q9SI64 => Agmatine + CO2, carbon dioxide in the chloroplast. L-arginine carboxy-lyase (agmatine-forming) (EC 4.1.1.19), encoded by At2g16500. Imported from aragem model, gpr from Uniprot
- H2O, water + Agmatine + 3.51667 prot_Q9ZPF5 => Urea + Putrescine in the chloroplast. agmatine amidinohydrolase (EC 3.5.3.11), encoded by At4g08870. Imported from aragem model, gpr from Uniprot
- L-Arginine + 1.94997 prot_O23141 => Agmatine + CO2, carbon dioxide in the chloroplast. L-arginine carboxy-lyase (agmatine-forming) (EC 4.1.1.19), encoded by At4g34710. Imported from aragem model, gpr from Uniprot